acetate and ATP formation from acetyl-CoA I in an organism or community that the file does not name
Subsystem of AC (cumbof/muODE), a genome-scale metabolic model of an organism or community that the file does not name. It holds 3 reactions and 2 genes.

1. acetyl-CoA:phosphate acetyltransferase (rxn00173_c0), EC 2.3.1.8
   Phosphate + Acetyl-CoA ⇌ CoA + Acetylphosphate  (cytosol)
   Genes: CP102254_1_2188
   KEGG R00230; MetaNetX MNXR103319

2. ATP:acetate phosphotransferase (rxn00225_c0), EC 2.7.2.1
   ATP + Acetate ⇌ ADP + Acetylphosphate  (cytosol)
   Genes: CP102254_1_2187
   KEGG R00315; MetaNetX MNXR95269

3. ATP:propanoate phosphotransferase (rxn00985_c0), EC 2.7.2.15, 2.7.2.1
   ATP + Propionate ⇌ ADP + Propionyl phosphate  (cytosol)
   Genes: CP102254_1_2187
   KEGG R01353; MetaNetX MNXR106946